83332.12 (emmamglass/ProbioticsAndWomensHealth): Inositol phosphate metabolism
Organism: Mycobacterium tuberculosis H37Rv
3 reactions and 3 genes.
The model file names no subsystems; reactions are grouped by the subsystem or pathway that their identifiers have in BiGG, VMH, KEGG or MetaCyc, so a group may be only a fragment of its pathway.
Gene identifiers with a prefix, such as kfv:AS188_10250, appear to be sequence matches in KEGG and can belong to other species.

1. 2,4,6/3,5-Pentahydroxycyclohexanone hydro-lyase (rxn02007_c), EC 4.2.1.44
   2-Inosose -> DKDI + H2O  (cytosol)
   Genes: kfv:AS188_10250

2. 1D-myo-Inositol 1-phosphate phosphohydrolase (rxn30897_c), EC 3.1.3.25
   Inositol 1-phosphate + H2O -> L-Inositol + Phosphate  (cytosol)
   Genes: mtu:Rv1604 or mtu:Rv2701c

3. 1D-myo-Inositol 4-phosphate phosphohydrolase (rxn28169_c), EC 3.1.3.25
   Inositol 4-phosphate + H2O -> Phosphate + L-Inositol  (cytosol)
   Genes: mtu:Rv1604 or mtu:Rv2701c